One subsystem of Serinicoccus-marinus (paromita98/RECONSTRUCTION-OF-GENOME-SCALE-METABOLIC-MODEL), a genome-scale metabolic model of Serinicoccus marinus: 5 reactions.

1. carotenoid beta-end group lyase (decyclizing), EC 5.5.1.19
   Lycopene => gamma-Carotene  (cytosol)
   KEGG R05341; MetaNetX MNXR101031

2. carotenoid beta-end group lyase (decyclizing), EC 5.5.1.19
   gamma-Carotene => beta-Carotene  (cytosol)
   KEGG R03824; MetaNetX MNXR100063

3. carotenoid beta-end group lyase (decyclizing), EC 5.5.1.19
   delta-Carotene => alpha-Carotene  (cytosol)
   KEGG R06962; MetaNetX MNXR101028

4. carotenoid beta-end group lyase (decyclizing), EC 5.5.1.19
   Neurosporene => beta-Zeacarotene  (cytosol)
   KEGG R04801; MetaNetX MNXR109126

5. carotenoid beta-end group lyase (decyclizing), EC 5.5.1.19
   beta-Zeacarotene => 7,8-Dihydro-beta-carotene  (cytosol)
   KEGG R07856; MetaNetX MNXR111439

Subsystem: isorenieratene biosynthesis I (actinobacteria)